beta-Alanine Metabolism (SMP0426940, PW466164)

Organism: Escherichia coli O111:H- str. 11128
Category: Metabolite Pathway / Metabolic
Propagated by homology from SMP0000915

Description
Beta-Alanine metabolism starts as a product of aspartate metabolism. Aspartate is decarboxylated by aspartate 1-decarboxylase, releasing carbon dioxide and beta-alanine. Beta-Alanine is then metabolized through a pantothenate synthease resulting in pantothenic acid. Pantothenic acid then undergoes phosphorylation through an ATP-driven pantothenate kinase, resulting in D-4-phosphopantothenate. Pantothenate, vitamin B5, is a precursor for synthesis of 4'-phosphopantetheine moiety of coenzyme A and acyl carrier protein. Plants and microorganisms can synthesize pantothenate de novo, but animals must obtain it from diet. Enzymes of beta-alanine metabolism are targets for anti-microbial drugs.

References
PMID 8837478, PMID 8202364, PMID 9278503, PMID 16738553